Path2Models BMID000000140897: Primary bile acid biosynthesis
Organism: Staphylococcus aureus subsp. aureus USA300_FPR3757
2 reactions and 1 gene.
The model assigns no subsystems; reactions are grouped by the KEGG pathway of their KEGG reaction, so a group may be only a fragment of its pathway. Arrows are two-way because the pipeline did not curate directions.

1. Glycocholate amidohydrolase, EC 3.5.1.24
   glycocholate + H2O <=> glycine + cholate  (intracellular)
   Genes: SAUSA300_0269
   KEGG R05835

2. Taurocholate amidohydrolase, EC 3.5.1.24
   H2O + Taurocholate <=> taurine + cholate  (intracellular)
   Genes: SAUSA300_0269
   KEGG R02797